AGORA2 Enterococcus faecium E1574: Vitamin B2 metabolism
Organism: Enterococcus faecium E1574
4 reactions and 7 genes.

reaction | equation | compartment | EC | gene rule | PMID
FERO: Ferroxidase | 4 Fe2+ + 4 H+ + O2 -> 4 Fe3+ + 2 H2O | cytosol | 1.16.3.1 | OI7_RS18565 or OI7_RS17630 or OI7_RS13875 | -
GTPDPK: GTP diphosphokinase | ATP + GTP -> AMP + Guanosine 3-diphosphate 5-triphosphate + H+ | cytosol | 2.7.6.5 | (OI7_RS14750 or OI7_RS20060) or OI7_RS14860 | -
RBFK: Riboflavin Kinase | ATP + Riboflavin -> ADP + FMN + H+ | cytosol | 2.7.1.26 | 1138897.3.712_17_19.peg | -
FMNAT: FMN Adenylyltransferase | ATP + FMN + H+ -> FAD + Diphosphate | cytosol | 2.7.7.2 | 1138897.3.712_17_19.peg | -

Genes: OI7_RS18565, OI7_RS17630, OI7_RS13875, 1138897.3.712_17_19.peg, OI7_RS14750, OI7_RS20060, OI7_RS14860